pyruvate fermentation to ethanol III in an organism or community that the file does not name
Subsystem of GCF_000203855.3_ASM20385v3_genomic (zimmmermann-kogadeeva-group/GEMsembler), a genome-scale metabolic model of an organism or community that the file does not name. It holds 19 reactions and 9 genes.

1. Ethanol:NAD+ oxidoreductase, EC 1.1.1.1
   NAD + Ethanol <-> H+ + NADH + Acetaldehyde  (cytosol)
   Genes: NC_004567.2_3285168_3282628

2. acetaldehyde:NAD+ oxidoreductase (CoA-acetylating), EC 1.2.1.10
   NAD + CoA + Acetaldehyde <-> H+ + NADH + Acetyl-CoA  (cytosol)
   Genes: NC_004567.2_3285171_3282625

3. Glycerol:NAD+ oxidoreductase, EC 1.1.1.1
   NAD + Glycerol <-> H+ + NADH + D-Glyceraldehyde  (cytosol)
   Genes: NC_004567.2_3285168_3282628 or NC_004567.2_2497200_2496424 or NC_004567.2_3018741_3017896 or NC_004567.2_203381_204208

4. butanal:NAD+ oxidoreductase (CoA-acylating), EC 1.2.1.57
   NAD + CoA + Butanal <-> H+ + NADH + Butyryl-CoA  (cytosol)
   Genes: NC_004567.2_3285183_3282649

5. Retinol:NAD+ oxidoreductase, EC 1.1.1.1
   NAD + Retinol <-> H+ + NADH + Retinal  (cytosol)
   Genes: NC_004567.2_3285168_3282628 or NC_004567.2_1520460_1521263

6. Propane-1,3-diol:NAD+ 1-oxidoreductase, EC 1.1.1.1
   H+ + NADH + Propanal <-> NAD + Optal  (cytosol)
   Genes: NC_004567.2_3285168_3282628 or NC_004567.2_2712741_2713901

7. Phenylethylalcohol:NAD+ oxidoreductase, EC 1.1.1.1
   NAD + 2-phenylethanol <-> H+ + NADH + alpha-Tolualdehyde  (cytosol)
   Genes: NC_004567.2_3285168_3282628 or NC_004567.2_2716261_2715167

8. 4-Hydroxyphenylethanol:NAD+ oxidoreductase, EC 1.1.1.1
   NAD + Tyrosol <-> H+ + NADH + 4-Hydroxyphenylacetaldehyde  (cytosol)
   Genes: NC_004567.2_3285168_3282628 or NC_004567.2_2716261_2715167

9. rxn03282, EC 1.1.1.1
   NAD + 5beta-Cholestane-3alpha,7alpha,26-triol <-> H+ + NADH + 3alpha,7alpha-Dihydroxy-5beta-cholestan-26-al  (cytosol)
   Genes: NC_004567.2_3285168_3282628

10. 3,4-Dihydroxyphenylethyleneglycol:NAD+ oxidoreductase, EC 1.1.1.1
   NAD + 3,4-Dihydroxyphenylethyleneglycol <-> H+ + NADH + 3,4-Dihydroxymandelaldehyde  (cytosol)
   Genes: NC_004567.2_3285168_3282628

11. 3-Methylbutanol:NAD(P) oxidoreductase, EC 1.1.1.1
   NAD + Isoamyl alcohol <-> H+ + NADH + 3-Methylbutanal  (cytosol)
   Genes: NC_004567.2_3285168_3282628

12. 1-hydroxymethylnaphthalene:NAD+ oxidoreductase, EC 1.1.1.1
   NAD + 1-Naphthalenemethanol <-> H+ + NADH + 1-Naphthaldehyde  (cytosol)
   Genes: NC_004567.2_3285168_3282628

13. (2-naphthyl)methanol:NAD+ oxidoreductase, EC 1.1.1.1
   NAD + (2-Naphthyl)methanol <-> H+ + NADH + 2-Naphthaldehyde  (cytosol)
   Genes: NC_004567.2_3285168_3282628

14. Trichloroethanol:NAD+ oxidoreductase, EC 1.1.1.1
   H+ + NADH + Chloral hydrate -> H2O + NAD + Trichloroethanol  (cytosol)
   Genes: NC_004567.2_3285168_3282628

15. alcophosphamide:NAD+ oxidoreductase, EC 1.1.1.1
   H+ + NADH + Aldophosphamide <-> NAD + Alcophosphamide  (cytosol)
   Genes: NC_004567.2_3285168_3282628

16. 2-phenyl-1,3-propanediol monocarbamate:NAD+ oxidoreductase, EC 1.1.1.1
   NAD + 2-Phenyl-1,3-propanediol monocarbamate <-> H+ + NADH + 3-Carbamoyl-2-phenylpropionaldehyde  (cytosol)
   Genes: NC_004567.2_3285168_3282628

17. 4-hydroxy-5-phenyltetrahydro-1,3-oxazin-2-one:NAD+ oxidoreductase, EC 1.1.1.1
   NAD + 4-Hydroxy-5-phenyltetrahydro-1,3-oxazin-2-one <-> H+ + NADH + 5-Phenyl-1,3-oxazinane-2,4-dione  (cytosol)
   Genes: NC_004567.2_3285168_3282628

18. trans-3-Chloro-2-propene-1-ol:NAD+ oxidoreductase, EC 1.1.1.1
   NAD + trans-3-Chloro-2-propene-1-ol <-> H+ + NADH + 3-Chloroallyl aldehyde  (cytosol)
   Genes: NC_004567.2_3285168_3282628

19. cis-3-Chloro-2-propene-1-ol:NAD+ oxidoreductase, EC 1.1.1.1
   NAD + cis-3-Chloro-2-propene-1-ol <-> H+ + NADH + cis-3-Chloroallyl aldehyde  (cytosol)
   Genes: NC_004567.2_3285168_3282628

Genes: NC_004567.2_3285171_3282625, NC_004567.2_3285168_3282628, NC_004567.2_2497200_2496424, NC_004567.2_3018741_3017896, NC_004567.2_203381_204208, NC_004567.2_3285183_3282649, NC_004567.2_1520460_1521263, NC_004567.2_2712741_2713901, NC_004567.2_2716261_2715167